Prevotella copri CB7, DSM 18205 (cgj-tang/MAMBO_MCMC_run): Exchange and demand reactions
Organism: Segatella copri DSM 18205
75 reactions.

Boundary reactions, extracellular, leaves the system: (S)-propane-1,2-diol; Cob(II)alamin; Cadmium; carbon dioxide; chromate; Deoxyinosine; Deoxyuridine; galactitol; D-Galacturonate; glycolaldehyde; D-glucuronate; Hg2+; Inosine; (S)-lactate; mannotriose (beta-1,4); Ammonium; O2; propionate; Diphosphate; Salicin; Stachyose; Succinate; Urea.
Boundary reactions, extracellular, both ways: 4-hydroxybenzoate; acetate; Adenosine; Adenosylcobalamin; L-arabinose; L-argininium(1+); L-asparagine; calcium(2+); Cob(I)alamin; cellobiose; Chloride; Co2+; Cu2+; Cytidine; 2-deoxyadenosine; Deoxycytidine; laurate; Deoxyguanosine; Fe2+; Fe3+; Formate; D-glucose; L-glutamate(1-); Guanosine; proton; Hydrogen; Water; Hexadecanoate (n-C16:0); Hypoxanthine; potassium; Lactose; L-lysinium(1+); Maltose; L-methionine; magnesium; Mn2+; Sodium; Nicotinate; octadecanoate (n-C18:0); hydrogenphosphate; Raffinose; L-Rhamnose; L-serine; sulfate; Sucrose; Thymidine; tetradecanoate (n-C14:0); Uridine; Xanthine; aldehydo-D-xylose; Zinc.
Boundary reactions, cytosol, leaves the system: Produced biomass.